One subsystem of H. lacustris strain haep (asaldivar93/haematococcus_lacustris), a genome-scale metabolic model of an organism or community that the file does not name: 9 reactions and 5 genes.

1. ATP:D-fructose 6-phosphotransferase, EC 2.7.1.1, 2.7.1.4
   ATP + beta-D-fructose -> ADP + beta-D-Fructose 6-phosphate + H+  (cytoplasm)
   Genes: KAL6751086.1

2. ATP:D-fructose 6-phosphotransferase, chloroplast, EC 2.7.1.1, 2.7.1.4
   ATP + beta-D-fructose -> ADP + beta-D-Fructose 6-phosphate + H+  (chloroplast)
   Genes: KAL6751086.1

3. UDPglucose:D-glucose-6-phosphate 1-alpha-D-glucosyltransferase, EC 2.4.1.15
   alpha-D-glucose 6 phosphate + UDP-glucose -> H+ + alpha,alpha'-Trehalose 6-phosphate + UDP  (cytoplasm)

4. trehalose-phosphatase, EC 3.1.3.12
   H2O + alpha,alpha'-Trehalose 6-phosphate -> Phosphate + Trehalose  (cytoplasm)
   Genes: KAL6746132.1

5. alpha,alpha-trehalase (glc-A), EC 3.2.1.20, 3.2.1.28
   H2O + Trehalose -> 2 alpha-D-glucose  (cytoplasm)

6. alpha,alpha-trehalase (glc-B), EC 3.2.1.28
   H2O + Trehalose -> 2 beta-D-glucose  (cytoplasm)

7. UDP-glucose 6-dehydrogenase
   H2O + 2 NAD+ + UDP-glucose -> 3 H+ + 2 NADH + UDP-D-glucuronate  (cytoplasm)
   Genes: KAL6753867.1

8. UDP-glucuronate decarboxylase
   H+ + UDP-D-glucuronate -> CO2 + UDP-D-xylose  (cytoplasm)
   Genes: KAL6749406.1

9. UDP-glucuronate 4-epimerase, EC 5.1.3.6
   UDP-D-glucuronate <-> UDP-D-galacturonate  (cytoplasm)
   Genes: KAL6754643.1

Subsystem: G_Starch and sucrose metabolism